# Cardiolipin Biosynthesis CL(i-12:0/14:0/i-20:0/a-21:0) (SMP0310381)

Organism: Mus musculus
Category: Metabolite Pathway / Metabolic

## Summary
Cardiolipin (CL) is an important component of the inner mitochondrial membrane where it constitutes about 20% of the total lipid composition. It is essential for the optimal function of numerous enzymes that are involved in mitochondrial energy metabolism (Wikipedia). Cardiolipin biosynthesis occurs mainly in the mitochondria, but there also exists an alternative synthesis route for CDP-diacylglycerol that takes place in the endoplasmic reticulum. This second route may supplement this pathway. All membrane-localized enzymes are coloured dark green in the image. First, dihydroxyacetone phosphate (or glycerone phosphate) from glycolysis is used by the cytosolic enzyme glycerol-3-phosphate dehydrogenase [NAD(+)] to synthesize sn-glycerol 3-phosphate. Second, the mitochondrial outer membrane enzyme glycerol-3-phosphate acyltransferase esterifies an acyl-group to the sn-1 position of sn-glycerol 3-phosphate to form 1-acyl-sn-glycerol 3-phosphate (lysophosphatidic acid or LPA). Third, the enzyme 1-acyl-sn-glycerol-3-phosphate acyltransferase converts LPA into phosphatidic acid (PA or 1,2-diacyl-sn-glycerol 3-phosphate) by esterifying an acyl-group to the sn-2 position of the glycerol backbone. PA is then transferred to the inner mitochondrial membrane to continue cardiolipin synthesis. Fourth, magnesium-dependent phosphatidate cytidylyltransferase catalyzes the conversion of PA into CDP-diacylglycerol. Fifth, CDP-diacylglycerol--glycerol-3-phosphate 3-phosphatidyltransferase synthesizes phosphatidylglycerophosphate (PGP). Sixth, phosphatidylglycerophosphatase and protein-tyrosine phosphatase dephosphorylates PGP to form phosphatidylglycerol (PG). Last, cardiolipin synthase catalyzes the synthesis of cardiolipin by transferring a phosphatidyl group from a second CDP-diacylglycerol to PG. It requires a divalent metal cation cofactor.

## Reactions among these elements
1. Dihydroxyacetone phosphate + NADH => Glycerol 3-phosphate + NAD; enzyme: Glycerol-3-phosphate dehydrogenase [NAD(+)], cytoplasmic (Gpd1)
2. Isododecanoyl-CoA + Glycerol 3-phosphate => Coenzyme A + LysoPA(i-12:0/0:0); enzyme: Glycerol-3-phosphate acyltransferase

## Proteins
Glycerol-3-phosphate dehydrogenase [NAD(+)], cytoplasmic (Gpd1, P13707); Glycerol-3-phosphate dehydrogenase [NAD(+)], cytoplasmic (Gpd1, Q5DTS5); 1-Acyl-sn-glycerol-3-phosphate acyltransferase epsilon (Agpat5, Q9D1E8); 1-acyl-sn-glycerol-3-phosphate acyltransferase epsilon (Agpat5, Q8CGN6); Phosphatidate cytidylyltransferase 2 (Cds2, Q99L43); Phosphatidate cytidylyltransferase 2 (Cds2, Q6NSU1); CDP-diacylglycerol--glycerol-3-phosphate 3-phosphatidyltransferase, mitochondrial (Pgs1, Q8BHF7); CDP-diacylglycerol--glycerol-3-phosphate 3-phosphatidyltransferase, mitochondrial (Pgs1, Q8R4R7); Phosphatidylglycerophosphatase and protein-tyrosine phosphatase 1 (Ptpmt1, Q66GT5); Phosphatidylglycerophosphatase and protein-tyrosine phosphatase 1 (Ptpmt1, Q9D622); Glycerol-3-phosphate acyltransferase; Cardiolipin synthase

## Genes in the diagram
Gpam, Crls1

## Metabolites
CDP-DG(i-20:0/a-21:0); Coenzyme A; Cytidine monophosphate; Cytidine triphosphate; Dihydroxyacetone phosphate; Glycerol 3-phosphate; Hydrogen Ion; Isododecanoyl-CoA; LysoPA(i-12:0/0:0); NAD; NADH; PG(16:0/16:0); Phosphate; Pyrophosphate; Tetradecanoyl-CoA ; Water

## References
PMID 3027100, PMID 3755721, PMID 3015943, PMID 1721057, PMID 16682971, PMID 16141072